Succinate dehydrogenase in an organism or community that the file does not name
Subsystem of iLca334_548 (Fxe/biomodels), a genome-scale metabolic model of an organism or community that the file does not name. It holds 3 reactions and 7 genes.

1. Succinate:(acceptor) oxidoreductase (rxn00288), EC 1.3.99.1
   FAD + Succinate <-> Fumarate + FADH2  (cytoplasm)
   Genes: peg331

2. cytochrome oxidase bo3 (ubiquinol-8: 2.5 protons) (rxn10113)
   0.5 O2 [cytoplasm] + 2.5 H+ [cytoplasm] + Ubiquinol-8 [cytoplasm] -> H2O [cytoplasm] + 2.5 H+ [extracellular] + Ubiquinone-8 [cytoplasm]
   Genes: peg1858 and peg2147 and peg2148 and peg2149 and peg2150 and peg41

3. cytochrome oxidase bd (menaquinol-8: 2 protons) (rxn10806)
   0.5 O2 [cytoplasm] + 2 H+ [cytoplasm] + Menaquinol 8 [cytoplasm] -> H2O [cytoplasm] + 2 H+ [extracellular] + Menaquinone 8 [cytoplasm]
   Genes: (peg2149 and peg2150) or (peg41)

Genes: peg331, peg1858, peg2147, peg2148, peg2149, peg2150, peg41